A KEGG organism pathway
Organism: Limosilactobacillus reuteri I5007 (Prokaryotes > Bacteria > Bacilli > Limosilactobacillus)
Derived from the reference map by orthology, which does not show that the pathway is active here.

Reaction sequence 1
1) L-Aspartate => 4-Phospho-L-aspartate. ATP + L-Aspartate <=> ADP + 4-Phospho-L-aspartate (R00480, EC 2.7.2.4). Catalysed by aspartate kinase: LRI_1295.
2) 4-Phospho-L-aspartate => L-Aspartate 4-semialdehyde. L-Aspartate 4-semialdehyde + Orthophosphate + NADP+ <=> 4-Phospho-L-aspartate + NADPH + H+ (R02291, EC 1.2.1.11). Catalysed by aspartate-semialdehyde dehydrogenase: LRI_1288.
3) L-Aspartate 4-semialdehyde => (2S,4S)-4-Hydroxy-2,3,4,5-tetrahydrodipicolinate. L-Aspartate 4-semialdehyde + Pyruvate <=> (2S,4S)-4-Hydroxy-2,3,4,5-tetrahydrodipicolinate + H2O (R10147, EC 4.3.3.7). Catalysed by 4-hydroxy-tetrahydrodipicolinate synthase: LRI_1291.
4) (2S,4S)-4-Hydroxy-2,3,4,5-tetrahydrodipicolinate => 2,3,4,5-Tetrahydrodipicolinate. 2,3,4,5-Tetrahydrodipicolinate + NAD+ + H2O <=> (2S,4S)-4-Hydroxy-2,3,4,5-tetrahydrodipicolinate + NADH + H+ (R04198, EC 1.17.1.8). Catalysed by 4-hydroxy-tetrahydrodipicolinate reductase: LRI_1290. Alternatively: 2,3,4,5-Tetrahydrodipicolinate + NADP+ + H2O <=> (2S,4S)-4-Hydroxy-2,3,4,5-tetrahydrodipicolinate + NADPH + H+ (R04199, EC 1.17.1.8). Catalysed by 4-hydroxy-tetrahydrodipicolinate reductase: LRI_1290.
5) 2,3,4,5-Tetrahydrodipicolinate => N-Acetyl-L-2-amino-6-oxopimelate. 2,3,4,5-Tetrahydrodipicolinate + Acetyl-CoA + H2O <=> N-Acetyl-L-2-amino-6-oxopimelate + CoA (R04364, EC 2.3.1.89). Catalysed by tetrahydrodipicolinate N-acetyltransferase: LRI_1293.
6) N-Acetyl-L-2-amino-6-oxopimelate => N6-Acetyl-LL-2,6-diaminoheptanedioate. N6-Acetyl-LL-2,6-diaminoheptanedioate + 2-Oxoglutarate <=> N-Acetyl-L-2-amino-6-oxopimelate + L-Glutamate (R04467, EC 2.6.1.-). Catalysed by aminotransferase: LRI_0052, LRI_0770, LRI_1164, LRI_1289.
7) N6-Acetyl-LL-2,6-diaminoheptanedioate <=> LL-2,6-Diaminoheptanedioate. N6-Acetyl-LL-2,6-diaminoheptanedioate + H2O <=> Acetate + LL-2,6-Diaminoheptanedioate (R02733, EC 3.5.1.47). Catalysed by N-acetyldiaminopimelate deacetylase: LRI_1292.
8) LL-2,6-Diaminoheptanedioate <=> meso-2,6-Diaminoheptanedioate (R02735, EC 5.1.1.7). Catalysed by diaminopimelate epimerase: dapF (LRI_1296).
9) meso-2,6-Diaminoheptanedioate => L-Lysine. meso-2,6-Diaminoheptanedioate <=> L-Lysine + CO2 (R00451, EC 4.1.1.20). Catalysed by diaminopimelate decarboxylase: LRI_1294.

Further reactions
* 2-Oxoadipate <=> L-2-Aminoadipate. L-2-Aminoadipate + 2-Oxoglutarate <=> 2-Oxoadipate + L-Glutamate (R01939, EC 2.6.1.39). Catalysed by 2-aminoadipate transaminase: LRI_1629.
* N-Succinyl-LL-2,6-diaminoheptanedioate => LL-2,6-Diaminoheptanedioate. N-Succinyl-LL-2,6-diaminoheptanedioate + H2O <=> Succinate + LL-2,6-Diaminoheptanedioate (R02734, EC 3.5.1.18). Catalysed by succinyl-diaminopimelate desuccinylase: LRI_0416, LRI_1563, LRI_1770.
* meso-2,6-Diaminoheptanedioate => UDP-N-acetylmuramoyl-L-alanyl-gamma-D-glutamyl-meso-2,6-diaminopimelate. ATP + UDP-N-acetylmuramoyl-L-alanyl-D-glutamate + meso-2,6-Diaminoheptanedioate <=> ADP + Orthophosphate + UDP-N-acetylmuramoyl-L-alanyl-gamma-D-glutamyl-meso-2,6-diaminopimelate (R02788, EC 6.3.2.13). Catalysed by UDP-N-acetylmuramoyl-L-alanyl-D-glutamate--2,6-diaminopimelate ligase: murE (LRI_1884).
* UDP-N-acetylmuramoyl-L-alanyl-gamma-D-glutamyl-meso-2,6-diaminopimelate => UDP-N-acetylmuramoyl-L-alanyl-D-glutamyl-6-carboxy-L-lysyl-D-alanyl-D-alanine. ATP + UDP-N-acetylmuramoyl-L-alanyl-gamma-D-glutamyl-meso-2,6-diaminopimelate + D-Alanyl-D-alanine <=> ADP + Orthophosphate + UDP-N-acetylmuramoyl-L-alanyl-D-glutamyl-6-carboxy-L-lysyl-D-alanyl-D-alanine (R04617, EC 6.3.2.10). Catalysed by UDP-N-acetylmuramoyl-tripeptide--D-alanyl-D-alanine ligase: LRI_1714.

Compounds on the reference map, across all species
Acetyl-CoA; 2-Oxoglutarate; L-Lysine; L-Aspartate; L-Homoserine; 2-Oxoadipate; L-Aspartate 4-semialdehyde; N6-(L-1,3-Dicarboxypropyl)-L-lysine; LL-2,6-Diaminoheptanedioate; meso-2,6-Diaminoheptanedioate; L-2-Aminoadipate; (R)-2-Hydroxybutane-1,2,4-tricarboxylate; 4-Phospho-L-aspartate; L-2-Amino-6-oxoheptanedioate; 2,3,4,5-Tetrahydrodipicolinate; (Z)-But-1-ene-1,2,4-tricarboxylate; L-2-Aminoadipate 6-semialdehyde; N6-Acetyl-LL-2,6-diaminoheptanedioate; N-Succinyl-LL-2,6-diaminoheptanedioate; N-Succinyl-2-L-amino-6-oxoheptanedioate; UDP-N-acetylmuramoyl-L-alanyl-gamma-D-glutamyl-meso-2,6-diaminopimelate; UDP-N-acetylmuramoyl-L-alanyl-D-glutamyl-6-carboxy-L-lysyl-D-alanyl-D-alanine; alpha-Aminoadipoyl-S-acyl enzyme; N-Acetyl-L-2-amino-6-oxopimelate; L-2-Aminoadipate adenylate; Homoisocitrate; L-Pyrrolysine; LysW-gamma-L-alpha-aminoadipate; LysW-gamma-L-alpha-aminoadipyl 6-phosphate; LysW-gamma-L-alpha-aminoadipate 6-semialdehyde; LysW-gamma-L-lysine; (2S,4S)-4-Hydroxy-2,3,4,5-tetrahydrodipicolinate; (2R,3R)-3-Methylornithine; (2R,3R)-3-Methylornithinyl-N6-lysine; (2R,3R)-3-Methylglutamyl-5-semialdehyde-N6-lysine

The pathway described above: Lysine biosynthesis - Limosilactobacillus reuteri I5007
KEGG pathway lrt00300
Class: Metabolism > Amino acid metabolism

Modules complete in this genome
* Lysine biosynthesis, acetyl-DAP pathway, aspartate => lysine (M00525)

Related pathways
* Glycolysis / Gluconeogenesis; Citrate cycle (TCA cycle); Alanine, aspartate and glutamate metabolism; Glycine, serine and threonine metabolism; Lysine degradation; Peptidoglycan biosynthesis; Pyruvate metabolism
